Pyrimidine catabolism in Streptococcus agalactiae str Gottschalk 1002A
Subsystem of AGORA2 Streptococcus agalactiae str Gottschalk 1002A, a genome-scale metabolic model of Streptococcus agalactiae str Gottschalk 1002A, version 2.01. It holds 12 reactions and 13 genes.

1. ATP:2-deoxy-5-hydroxymethylcytidine-5-diphosphate phosphotransferase (2DOHMC5DPT)
   2-Deoxy-5-hydroxymethylcytidine-5-diphosphate + ATP ⇌ 2-Deoxy-5-hydroxymethylcytidine-5-triphosphate + ADP  (cytosol)
   Genes: ndk [WP_000438313.1]

2. dCMP deaminase irreversible (DCMPDAi)
   dCMP + H2O + H+ → dUMP + Ammonium  (cytosol)
   Genes: SAG0192_RS112035

3. 5-Nucleotidase (dUMP) (NTD1), EC 3.1.3.5, 3.1.3.89
   dUMP + H2O → Deoxyuridine + phosphate  (cytosol)
   Genes: SAG0192_RS112705
   Rhea 29358; KEGG R02102; MetaNetX MNXR102028

4. dCTP aminohydrolase (dUMP-forming) (DCTPAH)
   dCTP + 2 H2O → dUMP + Ammonium + Diphosphate  (cytosol)
   Genes: SAG0192_RS114995 or WP_000526762.1
   MetaNetX MNXR93919

5. DUTP Diphosphatase (DUTPDP), EC 3.6.1.-, 3.6.1.23, 3.6.1.9
   dUTP + H2O → dUMP + H+ + Diphosphate  (cytosol)
   Genes: (QOR44_RS00815 [WP_000049182.1] or SAG0192_RS119885) or (WP_000905327.1 or SAG0192_RS118125)
   Rhea 10251; KEGG R02100; MetaNetX MNXR97822

6. 5-Nucleotidase (UMP) (NTD2), EC 3.1.3.5
   H2O + UMP → phosphate + Uridine  (cytosol)
   Genes: SAG0192_RS112705
   Rhea 29362; KEGG R00963; MetaNetX MNXR102032

7. Pyrimidine-Nucleoside Phosphorylase (Uracil) (PYNP2r), EC 2.4.2.2, 2.4.2.3
   phosphate + Uridine ⇌ alpha-D-Ribose 1-phosphate + uracil  (cytosol)
   Genes: udp [WP_001182060.1] or SAG0192_RS120755 or SAG0192_RS119135
   Rhea 24391; KEGG R01876; MetaNetX MNXR103377

8. 5-Nucleotidase (dCMP) (NTD3), EC 3.1.3.5, 3.1.3.89
   dCMP + H2O → Deoxycytidine + phosphate  (cytosol)
   Genes: SAG0192_RS112705
   Rhea 29366; KEGG R01664; MetaNetX MNXR102033

9. Deoxycytidine Deaminase (DCYTD), EC 3.5.4.5
   Deoxycytidine + H2O + H+ → Deoxyuridine + Ammonium  (cytosol)
   Genes: (SAG0192_RS114995 or WP_000526762.1) or SAG0192_RS113185
   Rhea 13436; KEGG R02485; MetaNetX MNXR97207

10. 5-Nucleotidase (CMP) (NTD4), EC 3.1.3.5, 3.1.3.91
   CMP + H2O → Cytidine + phosphate  (cytosol)
   Genes: SAG0192_RS112705
   Rhea 29370; KEGG R00511; MetaNetX MNXR102034

11. Cytidine Deaminase (CYTD), EC 3.5.4.5
   Cytidine + H2O + H+ → Ammonium + Uridine  (cytosol)
   Genes: (WP_000526762.1 or SAG0192_RS114995) or SAG0192_RS113185
   Rhea 16072; KEGG R01878; MetaNetX MNXR97039

12. 5-Nucleotidase (dTMP) (NTD5), EC 3.1.3.35, 3.1.3.5, 3.1.3.89
   dTMP + H2O → phosphate + Thymidine  (cytosol)
   Genes: SAG0192_RS112705
   Rhea 11083; KEGG R01569; MetaNetX MNXR102035